One subsystem of Model Exported from COBRA Toolbox (hongzhonglu/yeast_GEM_multi_omics_analysis), a genome-scale metabolic model of Saccharomyces cerevisiae S288C: 4 reactions and 3 genes.

1. 5,10-methylenetetrahydrofolate reductase (NADPH)
   5,10-methylenetetrahydrofolate + H+ + NADPH => 5-methyltetrahydrofolate + NADP(+)  (cytoplasm)
   Genes: MET13 or MET12
   Note: model.S(601,63) curated (PR #222)

2. methylenetetrahydrofolate dehydrogenase (NADP)
   5,10-methylenetetrahydrofolate + NADP(+) <=> 5,10-methenyl-THF + NADPH  (cytoplasm)
   Genes: ADE3

3. methenyltetrahydrofolate cyclohydrolase
   5,10-methenyl-THF + H2O <=> 10-formyl-THF + H+  (cytoplasm)
   Genes: ADE3

4. formate-tetrahydrofolate ligase
   ATP + formate + THF <=> 10-formyl-THF + ADP + phosphate  (cytoplasm)
   Genes: ADE3

Genes: MET13, MET12, ADE3

Subsystem: One carbon pool by folate